Generated by homology with MetaCyc database (JunGeng/Microbiota-D3): pyruvate fermentation to ethanol I
Organism: Pseudoflavonifractor capillosus ATCC 29799
3 reactions and 3 genes.

1. alcohol dehydrogenase;ethanol dehydrogenase;NAD-dependent alcohol dehydrogenase;ethanol:NAD+ oxidoreductase, EC 1.1.1.1
   ethanol + NAD+ ⇌ acetaldehyde + NADH + H+  (system)
   Genes: WP_006570654.1 or WP_006572091.1

2. acetaldehyde dehydrogenase (acylating);acetaldehyde dehydrogenase (acetylating);acylating aldehyde dehydrogenase, EC 1.2.1.10
   acetaldehyde + CoA + NAD+ ⇌ acetyl-CoA + NADH + H+  (system)
   Genes: WP_006570654.1 or WP_006572091.1

3. pyruvate formate-lyase;pyruvate formate lyase, EC 2.3.1.54
   acetyl-CoA + formate ⇌ CoA + pyruvate  (system)
   Genes: WP_006574759.1

Genes: WP_006570654.1, WP_006572091.1, WP_006574759.1